One subsystem of EMBL GEMs Laribacter hongkongensis HLHK9, a genome-scale metabolic model of Laribacter hongkongensis HLHK9: 55 reactions and 63 genes.
The model file names no subsystems; reactions are grouped by the subsystem or pathway that their identifiers have in BiGG, VMH, KEGG or MetaCyc, so a group may be only a fragment of its pathway.

reaction | equation | compartment | EC | gene rule | PMID
2 Phosphoglycolate transport inout via proton symport | H+ [extracellular space] + 2-Phosphoglycolate [extracellular space] ⇌ 2-Phosphoglycolate [cytosol] + H+ [cytosol] | several | - | - | -
4-hydroxy-L-threonine transport | 4-Hydroxy-L-threonine [extracellular space] ⇌ 4-Hydroxy-L-threonine [periplasm] | several | - | WP_012695604.1 or WP_012696509.1 | -
L-arabinose transport via proton symport | L-Arabinose [extracellular space] + H+ [extracellular space] ⇌ L-Arabinose [cytosol] + H+ [cytosol] | several | - | - | -
L-aspartate transport via ABC system | ATP [cytosol] + H2O [cytosol] + L-Aspartate [extracellular space] → ADP [cytosol] + L-Aspartate [cytosol] + H+ [cytosol] + Phosphate [cytosol] | several | 3.6.3.21 | WP_012695518.1 and WP_012695519.1 and WP_012695521.1 and WP_027823949.1 | -
L aspartate reversible transport via proton symport | L-Aspartate [extracellular space] + H+ [extracellular space] ⇌ L-Aspartate [cytosol] + H+ [cytosol] | several | - | WP_012697086.1 | -
Citrate transport in via Ni complex | Citrate [extracellular space] + H+ [extracellular space] + Nickel [extracellular space] → Citrate [cytosol] + H+ [cytosol] + Nickel [cytosol] | several | - | - | -
Citrate transport in via Co complex | Citrate [extracellular space] + Co2+ [extracellular space] + H+ [extracellular space] → Citrate [cytosol] + Co2+ [cytosol] + H+ [cytosol] | several | - | - | -
Chromate transport out via proton antiport | H+ [extracellular space] + Chromate [cytosol] → H+ [cytosol] + Chromate [extracellular space] | several | - | - | -
Copper export via ATPase | ATP [cytosol] + Cu2+ [cytosol] + H2O [cytosol] → ADP [cytosol] + H+ [cytosol] + Phosphate [cytosol] + Cu2+ [extracellular space] | several | 3.6.3.4 | WP_012698475.1 or WP_012698476.1 | -
D-alanine transport via proton symport | D-Alanine [extracellular space] + H+ [extracellular space] ⇌ D-Alanine [cytosol] + H+ [cytosol] | several | - | WP_012698180.1 | -
Dodecanoate transport via proton symport | Dodecanoate (n-C12:0) [periplasm] + H+ [periplasm] → Dodecanoate (n-C12:0) [cytosol] + H+ [cytosol] | several | - | WP_012696321.1 | -
Iron (II) transport via ABC system | ATP [cytosol] + H2O [cytosol] + Fe2+ [extracellular space] → ADP [cytosol] + Fe2+ [cytosol] + H+ [cytosol] + Phosphate [cytosol] | several | - | WP_012695834.1 or WP_012698486.1 | -
D-fructose transport via PEP:Pyr PTS | Phosphoenolpyruvate [cytosol] + D-Fructose [extracellular space] → D-Fructose 1-phosphate [cytosol] + Pyruvate [cytosol] | several | - | WP_012697497.1 or (WP_012697497.1 and WP_012698388.1 and WP_012698389.1) | -
Fumarate reversible transport via symport | Fumarate [extracellular space] + H+ [extracellular space] ⇌ Fumarate [cytosol] + H+ [cytosol] | several | - | WP_012697086.1 | -
D-galactonate transport via proton symport, reversible | D-Galactonate [extracellular space] + H+ [extracellular space] ⇌ D-Galactonate [cytosol] + H+ [cytosol] | several | - | WP_012696461.1 | -
D-galacturonate transport via proton symport, reversible | D-Galacturonate [extracellular space] + H+ [extracellular space] ⇌ D-Galacturonate [cytosol] + H+ [cytosol] | several | - | WP_012696461.1 | -
D-glucuronate transport via proton symport, reversible | D-Glucuronate [extracellular space] + H+ [extracellular space] ⇌ D-Glucuronate [cytosol] + H+ [cytosol] | several | - | WP_012696461.1 | -
L-glutamate transport via ABC system | ATP [cytosol] + H2O [cytosol] + L-Glutamate [extracellular space] → ADP [cytosol] + L-Glutamate [cytosol] + H+ [cytosol] + Phosphate [cytosol] | several | 3.6.3.21 | WP_012695518.1 and WP_012695519.1 and WP_012695521.1 and WP_027823949.1 | -
L glutamate transport via proton symport  reversible | L-Glutamate [extracellular space] + H+ [extracellular space] ⇌ L-Glutamate [cytosol] + H+ [cytosol] | several | - | WP_012697086.1 | -
Na+/glutamate symport | L-Glutamate [extracellular space] + Sodium [extracellular space] → L-Glutamate [cytosol] + Sodium [cytosol] | several | - | WP_012697086.1 | -
Glycine betaine transport via proton symport, reversible | Glycine betaine [extracellular space] + H+ [extracellular space] ⇌ Glycine betaine [cytosol] + H+ [cytosol] | several | - | WP_012695974.1 or WP_012697160.1 | -
Hexadecanoate transport via proton symport | H+ [extracellular space] + Hexadecanoate (n-C16:0) [extracellular space] → H+ [cytosol] + Hexadecanoate (n-C16:0) [cytosol] | several | - | WP_012697080.1 | -
Hexadecanoate transport via proton symport | H+ [periplasm] + Hexadecanoate (n-C16:0) [periplasm] → H+ [cytosol] + Hexadecanoate (n-C16:0) [cytosol] | several | - | WP_012697080.1 or WP_012697790.1 or WP_012697834.1 | -
Potassium ABC transporter | ATP [cytosol] + H2O [cytosol] + Potassium [extracellular space] → ADP [cytosol] + H+ [cytosol] + Potassium [cytosol] + Phosphate [cytosol] | several | 3.6.3.12 | WP_012697046.1 and WP_012697047.1 and WP_012697048.1 | -
Potassium transport via uniport (facilitated diffusion) | Potassium [extracellular space] → Potassium [cytosol] | several | - | WP_012696453.1 | -
L lysine transport out via proton antiport reversible | L-Lysine [cytosol] + H+ [extracellular space] → H+ [cytosol] + L-Lysine [extracellular space] | several | - | WP_012698348.1 | -
Malate HNa lactate antiporter | L-Lactate [cytosol] + Sodium [cytosol] + 2 H+ [extracellular space] + L-Malate [extracellular space] → 2 H+ [cytosol] + L-Malate [cytosol] + L-Lactate [extracellular space] + Sodium [extracellular space] | several | - | WP_012697717.1 | -
L malate reversible transport via proton symport | H+ [extracellular space] + L-Malate [extracellular space] ⇌ H+ [cytosol] + L-Malate [cytosol] | several | - | WP_012697086.1 | -
MAN1P transport inout via proton symport | H+ [extracellular space] + D-Mannose 1-phosphate [extracellular space] ⇌ H+ [cytosol] + D-Mannose 1-phosphate [cytosol] | several | - | - | -
L-methionine transport via ABC system | ATP [cytosol] + H2O [cytosol] + L-Methionine [extracellular space] → ADP [cytosol] + H+ [cytosol] + L-Methionine [cytosol] + Phosphate [cytosol] | several | - | WP_012697518.1 and WP_012697519.1 and WP_012697520.1 | -
Magnesium transport in/out via permease (no H+) | Magnesium [extracellular space] → Magnesium [cytosol] | several | - | WP_012697364.1 | -
Methanesulfonate transport via ABC system | ATP [cytosol] + H2O [cytosol] + Methanesulfonate [extracellular space] → ADP [cytosol] + H+ [cytosol] + Methanesulfonate [cytosol] + Phosphate [cytosol] | several | - | WP_012695934.1 and WP_012696660.1 and WP_012696661.1 | -
Sodium proton antiporter (H:NA is 2) | Sodium [cytosol] + 2 H+ [extracellular space] → 2 H+ [cytosol] + Sodium [extracellular space] | several | - | WP_012696131.1 | -
O-antigen unit (O5) translocase | H+ [periplasm] + Undecaprenyl diphosphate galactose-rhamnose-mannose-abequose-acetyl [cytosol] → H+ [cytosol] + Undecaprenyl diphosphate galactose-rhamnose-mannose-abequose-acetyl [periplasm] | several | - | - | -
O-antigen unit (O5) translocase | Undecaprenyl diphosphate galactose-rhamnose-mannose-abequose-acetyl [periplasm] → Undecaprenyl diphosphate galactose-rhamnose-mannose-abequose-acetyl [extracellular space] | several | - | - | -
Octadecanoate transport via proton symport | H+ [extracellular space] + Octadecanoate (n-C18:0) [extracellular space] → H+ [cytosol] + Octadecanoate (n-C18:0) [cytosol] | several | - | WP_012697080.1 | -
Octadecanoate transport via proton symport | H+ [periplasm] + Octadecanoate (n-C18:0) [periplasm] → H+ [cytosol] + Octadecanoate (n-C18:0) [cytosol] | several | - | - | -
Octadecenoate transport via proton symport | H+ [periplasm] + Octadecenoate (n-C18:1) [periplasm] → H+ [cytosol] + Octadecenoate (n-C18:1) [cytosol] | several | - | - | -
Phosphate transport via ABC system | ATP [cytosol] + H2O [cytosol] + Phosphate [extracellular space] → ADP [cytosol] + H+ [cytosol] + 2 Phosphate [cytosol] | several | 3.6.3.27 | WP_012696007.1 and WP_012696008.1 and WP_012696009.1 and WP_027823764.1 | -
Phosphate transport in/out via three Na+ symporter | 3 Sodium [extracellular space] + Phosphate [extracellular space] → 3 Sodium [cytosol] + Phosphate [cytosol] | several | - | WP_012696450.1 | -
Putrescine transport via ABC system | ATP [cytosol] + H2O [cytosol] + Putrescine [extracellular space] → ADP [cytosol] + H+ [cytosol] + Phosphate [cytosol] + Putrescine [cytosol] | several | 3.6.3.31 | (WP_012697062.1 and WP_012697063.1 and WP_012698120.1 and WP_041826062.1) or (WP_012698118.1 and WP_012698120.1 and WP_034985080.1 and WP_041826062.1) | -
Ferredoxin:NAD oxidoreductase ( 2 protons traslocation) | 3 H+ [cytosol] + NAD+ [cytosol] + Ferredoxin (reduced form 4:2) [cytosol] → NADH [cytosol] + 2 H+ [extracellular space] + Ferredoxin (oxidized form 4:2) [cytosol] | several | - | WP_012696698.1 and WP_012696702.1 and WP_012696915.1 and WP_012696916.1 and WP_012696917.1 and WP_012696920.1 | -
L serine reversible transport via proton symport | H+ [extracellular space] + L-Serine [extracellular space] ⇌ H+ [cytosol] + L-Serine [cytosol] | several | - | WP_027823694.1 | -
Sulfate transport in via proton symport | H+ [extracellular space] + Sulfate [extracellular space] → H+ [cytosol] + Sulfate [cytosol] | several | - | WP_027824029.1 | -
Spermidine transport via ABC system | ATP [cytosol] + H2O [cytosol] + Spermidine [extracellular space] → ADP [cytosol] + H+ [cytosol] + Phosphate [cytosol] + Spermidine [cytosol] | several | 3.6.3.31 | WP_012697062.1 and WP_012697063.1 and WP_012698120.1 and WP_041826062.1 | -
Sulfur diffusion | Sulfur [extracellular space] ⇌ Sulfur [cytosol] | several | - | none (spontaneous) | -
Succinate efflux via proton symport | H+ [cytosol] + Succinate [cytosol] → H+ [extracellular space] + Succinate [extracellular space] | several | - | WP_012695614.1 | -
Sulfate transport via ABC system | ATP [cytosol] + H2O [cytosol] + Sulfate [extracellular space] → ADP [cytosol] + H+ [cytosol] + Phosphate [cytosol] + Sulfate [cytosol] | several | 3.6.3.25 | WP_052292588.1 | -
Thiosulfate transport via ABC system | ATP [cytosol] + H2O [cytosol] + Thiosulfate [extracellular space] → ADP [cytosol] + H+ [cytosol] + Phosphate [cytosol] + Thiosulfate [cytosol] | several | 3.6.3.25 | WP_052292588.1 | -
Tetradecanoate transport via proton symport | H+ [extracellular space] + Tetradecanoate (n-C14:0) [extracellular space] → H+ [cytosol] + Tetradecanoate (n-C14:0) [cytosol] | several | - | WP_012697080.1 | -
Tetradecanoate transport via proton symport | H+ [periplasm] + Tetradecanoate (n-C14:0) [periplasm] → H+ [cytosol] + Tetradecanoate (n-C14:0) [cytosol] | several | - | WP_012696321.1 | -
Uracil transport in via proton symport | H+ [extracellular space] + Uracil [extracellular space] → H+ [cytosol] + Uracil [cytosol] | several | - | WP_012695986.1 | -
Xanthine transport in via proton symport | H+ [extracellular space] + Xanthine [extracellular space] → H+ [cytosol] + Xanthine [cytosol] | several | - | WP_012697071.1 | -
D-ribose transport via ABC system | ATP [cytosol] + H2O [cytosol] + D-Ribose [extracellular space] → ADP [cytosol] + H+ [cytosol] + Phosphate [cytosol] + D-Ribose [cytosol] | several | 3.6.3.17 | WP_012697182.1 and WP_012697184.1 and WP_012697185.1 and WP_041825589.1 | -
D ribose transport out via ABC system | ATP [cytosol] + H2O [cytosol] + D-Ribose [cytosol] → ADP [cytosol] + H+ [cytosol] + Phosphate [cytosol] + D-Ribose [extracellular space] | several | - | WP_012697182.1 and WP_012697184.1 and WP_012697185.1 and WP_041825589.1 | -

Genes: WP_012695604.1, WP_012696509.1, WP_012695518.1, WP_012695519.1, WP_012695521.1, WP_027823949.1, WP_012697086.1, WP_012698475.1, WP_012698476.1, WP_012698180.1, WP_012696321.1, WP_012695834.1, WP_012698486.1, WP_012697497.1, WP_012698388.1, WP_012698389.1, WP_012696461.1, WP_012695974.1, WP_012697160.1, WP_012697080.1, WP_012697790.1, WP_012697834.1, WP_012697046.1, WP_012697047.1, WP_012697048.1, WP_012696453.1, WP_012698348.1, WP_012697717.1, WP_012697518.1, WP_012697519.1, WP_012697520.1, WP_012697364.1, WP_012695934.1, WP_012696660.1, WP_012696661.1, WP_012696131.1, WP_012696007.1, WP_012696008.1, WP_012696009.1, WP_027823764.1, WP_012696450.1, WP_012697062.1, WP_012697063.1, WP_012698120.1, WP_041826062.1, WP_012698118.1, WP_034985080.1, WP_012697182.1, WP_012697184.1, WP_012697185.1, WP_041825589.1, WP_012696698.1, WP_012696702.1, WP_012696915.1, WP_012696916.1, WP_012696917.1, WP_012696920.1, WP_027823694.1, WP_027824029.1, WP_012695614.1, WP_052292588.1, WP_012695986.1, WP_012697071.1

Subsystem: Transport